Taurine and hypotaurine metabolism - Helicobacter pylori 51
KEGG pathway hpd00430
Organism: Helicobacter pylori 51 (Prokaryotes > Bacteria > Campylobacterota > Helicobacter)
Projected from a reference pathway through KEGG orthologs, so not all of it need apply to this organism.
Class: Metabolism > Metabolism of other amino acids

[Reactions]
Taurine => 5-L-Glutamyl-taurine. (5-L-Glutamyl)-peptide + Taurine <=> Peptide + 5-L-Glutamyl-taurine (R01687, EC 2.3.2.2). Catalysed by gamma-glutamyltranspeptidase / glutathione hydrolase: ggt (KHP_1017).
L-Alanine <=> Pyruvate. L-Alanine + NAD+ + H2O <=> Pyruvate + Ammonia + NADH + H+ (R00396, EC 1.4.1.1). Catalysed by alanine dehydrogenase: ald (KHP_1392).
